kegg_model (ArnaudBelcour/kegg2bipartitegraph): Pentose phosphate pathway
Organism: an organism or community that the file does not name
59 reactions and 96 genes.

- 2-Deoxy-D-ribose 1-phosphate -> 2-Deoxy-D-ribose 5-phosphate in the cytosol. 2-deoxy-D-ribose 1-phosphate 1,5-phosphomutase, encoded by K01839 or K15779 or K22199.
- 2-Deoxy-D-ribose 5-phosphate -> D-Glyceraldehyde 3-phosphate + Acetaldehyde in the cytosol. 2-deoxy-D-ribose-5-phosphate acetaldehyde-lyase (D-glyceraldehyde-3-phosphate-forming), encoded by K01619.
- D-Glyceraldehyde 3-phosphate + NAD+ + H2O -> 3-Phospho-D-glycerate + NADH + H+ in the cytosol. D-glyceraldehyde-3-phosphate:NAD+ oxidoreductase, encoded by K18978.
- D-Glyceraldehyde 3-phosphate + NADP+ + H2O -> 3-Phospho-D-glycerate + NADPH + H+ in the cytosol. D-glyceraldehyde 3-phosphate:NADP+ oxidoreductase, encoded by K00131 or K18978.
- Sedoheptulose 7-phosphate + D-Glyceraldehyde 3-phosphate -> D-Erythrose 4-phosphate + D-Fructose 6-phosphate in the cytosol. sedoheptulose-7-phosphate:D-glyceraldehyde-3-phosphate glyceronetransferase, encoded by K00616 or K13810.
- ADP + D-Fructose 6-phosphate -> AMP + D-Fructose 1,6-bisphosphate in the cytosol. ADP:D-fructose-6-phosphate 1-phosphotransferase, encoded by K00918.
- D-Fructose 1,6-bisphosphate + H2O -> D-Fructose 6-phosphate + Orthophosphate in the cytosol. D-fructose-1,6-bisphosphate 1-phosphohydrolase, encoded by K01086 or K01622 or K02446 or K03841 or K04041 or K11532 or K28849.
- Diphosphate + D-Fructose 6-phosphate -> Orthophosphate + D-Fructose 1,6-bisphosphate in the cytosol. diphosphate:D-fructose-6-phosphate 1-phosphotransferase, encoded by K00895 or K21071.
- D-Fructose 1,6-bisphosphate -> Glycerone phosphate + D-Glyceraldehyde 3-phosphate in the cytosol. D-fructose-1,6-bisphosphate D-glyceraldehyde-3-phosphate-lyase (glycerone-phosphate-forming), encoded by K01622 or K01623 or K01624 or K11645 or K16305 or K16306.
- Sedoheptulose 7-phosphate + D-Glyceraldehyde 3-phosphate -> D-Ribose 5-phosphate + D-Xylulose 5-phosphate in the cytosol. sedoheptulose-7-phosphate:D-glyceraldehyde-3-phosphate glycolaldehyde transferase, encoded by K00615.
- ATP + D-Ribose 5-phosphate -> AMP + 5-Phospho-alpha-D-ribose 1-diphosphate in the cytosol. ATP:D-ribose-5-phosphate diphosphotransferase, encoded by K00948.
- D-Ribose 5-phosphate -> D-Ribulose 5-phosphate in the cytosol. D-ribose-5-phosphate aldose-ketose-isomerase, encoded by K01807 or K01808.
- D-Ribulose 5-phosphate + Formaldehyde -> D-arabino-Hex-3-ulose 6-phosphate in the cytosol. D-arabino-hex-3-ulose-6-phosphate formaldehyde-lyase (D-ribulose-5-phosphate-forming), encoded by K08093 or K13812 or K13831.
- D-arabino-Hex-3-ulose 6-phosphate -> D-Fructose 6-phosphate in the cytosol. D-arabino-hex-3-ulose-6-phosphate isomerase, encoded by K08094 or K13831.
- ATP + D-Fructose 6-phosphate -> ADP + D-Fructose 1,6-bisphosphate in the cytosol. ATP:D-fructose-6-phosphate 1-phosphotransferase, encoded by K00850 or K16370 or K21071 or K24182.
- D-Fructose 6-phosphate + D-Glyceraldehyde 3-phosphate -> D-Erythrose 4-phosphate + D-Xylulose 5-phosphate in the cytosol. D-fructose 6-phosphate:D-glyceraldehyde-3-phosphate glycolaldehyde transferase, encoded by K00615.
- D-Xylulose 5-phosphate + Orthophosphate -> Acetyl phosphate + D-Glyceraldehyde 3-phosphate + H2O in the cytosol. D-xylulose 5-phosphate D-glyceraldehyde-3-phosphate-lyase (adding phosphate; acetyl-phosphate-forming), encoded by K01621.
- D-Ribulose 5-phosphate -> D-Xylulose 5-phosphate in the cytosol. D-ribulose-5-phosphate 3-epimerase, encoded by K01783.
- 2-Deoxy-D-ribose 5-phosphate + ADP -> Deoxyribose + ATP in the cytosol. ATP:2-deoxy-D-ribose 5-phosphotransferase, encoded by K00852 or K28747.
- ADP + alpha-D-Ribose 1-phosphate -> AMP + D-Ribose 1,5-bisphosphate in the cytosol. ADP:alpha-D-ribose-1-phosphate 5-phosphotransferase, encoded by K21056.
- D-Ribose 1,5-bisphosphate -> D-Ribulose 1,5-bisphosphate in the cytosol. alpha-D-ribose 1,5-bisphosphate aldose-ketose-isomerase, encoded by K18237.
- D-Ribose 1,5-bisphosphate + ATP -> 5-Phospho-alpha-D-ribose 1-diphosphate + ADP in the cytosol. ATP:ribose-1,5-bisphosphate phosphotransferase, encoded by K05774.
- 2-Amino-2-deoxy-D-gluconate + Protein N(pi)-phospho-L-histidine -> D-Glucosaminate-6-phosphate + Protein histidine in the cytosol. R10407, encoded by K17464 or K17465 or K17466 or K17467.
- D-Glucosaminate-6-phosphate -> 2-Dehydro-3-deoxy-6-phospho-D-gluconate + Ammonia in the cytosol. D-glucosaminate-6-phosphate ammonia-lyase;, encoded by K17468.
- 2-Dehydro-3-deoxy-6-phospho-D-gluconate -> D-Glyceraldehyde 3-phosphate + Pyruvate in the cytosol. 2-dehydro-3-deoxy-6-phospho-D-gluconate D-glyceraldehyde-3-phosphate-lyase (pyruvate-forming), encoded by K01625 or K11395 or K17463 or K28887.
- alpha-D-Glucose 6-phosphate -> D-Fructose 6-phosphate in the cytosol. alpha-D-glucose-6-phosphate aldose-ketose-isomerase, encoded by K01810 or K06859 or K13810 or K15916.
- beta-D-Glucose + NAD+ -> D-Glucono-1,5-lactone + NADH + H+ in the cytosol. beta-D-glucose:NAD+ 1-oxoreductase, encoded by K00034.
- D-Glucono-1,5-lactone + H2O -> D-Gluconic acid in the cytosol. D-glucono-1,5-lactone lactonohydrolase, encoded by K01053.
- D-Gluconic acid + FAD -> 2-Keto-D-gluconic acid + FADH2 in the cytosol. D-gluconate:(acceptor) 2-oxidoreductase, encoded by K06150 or K06151 or K06152.
- ATP + 2-Keto-D-gluconic acid -> ADP + 6-Phospho-2-dehydro-D-gluconate in the cytosol. ATP:2-dehydro-D-gluconate 6-phosphate, encoded by K11441.
- ATP + D-Gluconic acid -> ADP + 6-Phospho-D-gluconate in the cytosol. ATP:D-gluconate 6-phosphotransferase, encoded by K00851 or K25031.
- 6-Phospho-D-gluconate + NADP+ -> D-Ribulose 5-phosphate + CO2 + NADPH + H+ in the cytosol. 6-phospho-D-gluconate:NADP+ 2-oxidoreductase (decarboxylating), encoded by K00033.
- 6-Phospho-D-gluconate + NAD+ -> 6-Phospho-2-dehydro-D-gluconate + NADH + H+ in the cytosol. 6-phospho-2-dehydro-D-gluconate:NAD+ 2-oxidoreductase, encoded by K00032.
- 6-Phospho-D-gluconate -> 2-Dehydro-3-deoxy-6-phospho-D-gluconate + H2O in the cytosol. 6-phospho-D-gluconate hydro-lyase (2-dehydro-3-deoxy-6-phospho-D-gluconate-forming), encoded by K01690.
- 6-Phospho-D-gluconate + NADP+ -> 6-Phospho-2-dehydro-D-gluconate + NADPH + H+ in the cytosol. 6-phospho-D-gluconate:NADP+ 2-oxidoreductase, encoded by K00032.
- 6-Phospho-D-gluconate + NAD+ -> D-Ribulose 5-phosphate + CO2 + NADH + H+ in the cytosol. 6-phospho-D-gluconate:NAD+ 2-oxidoreductase (decarboxylating), encoded by K00033.
- D-Gluconic acid -> 2-Dehydro-3-deoxy-D-gluconate + H2O in the cytosol. D-gluconate hydro-lyase (2-dehydro-3-deoxy-D-gluconate-forming), encoded by K05308.
- 2-Dehydro-3-deoxy-D-gluconate -> D-Glyceraldehyde + Pyruvate in the cytosol. 2-dehydro-3-deoxy-D-gluconate D-glyceraldehyde-lyase (pyruvate-forming), encoded by K11395 or K18127.
- D-Glyceraldehyde + NADP+ + H2O -> D-Glycerate + NADPH + H+ in the cytosol. D-glyceraldehyde:NADP+ oxidoreductase, encoded by K18128.
- D-Glycerate + ATP -> 2-Phospho-D-glycerate + ADP in the cytosol. ATP:(R)-glycerate 2-phosphotransferase, encoded by K00865 or K11529.
- D-Glyceraldehyde + H2O + Oxidized ferredoxin -> D-Glycerate + H+ + Reduced ferredoxin in the cytosol. glyceraldehyde ferredoxin oxidoreductase, encoded by K03738.
- D-Glyceraldehyde + H2O + Acceptor -> D-Glycerate + Reduced acceptor in the cytosol. D-glyceraldehyde:acceptor oxidoreductase (FAD-containing), encoded by K18020 or K18021 or K18022.
- ATP + 2-Dehydro-3-deoxy-D-gluconate -> ADP + 2-Dehydro-3-deoxy-6-phospho-D-gluconate in the cytosol. ATP:2-dehydro-3-deoxy-D-gluconate 6-phosphotransferase, encoded by K00874 or K18126 or K28886.
- D-Gluconic acid + NADP+ -> 2-Keto-D-gluconic acid + NADPH + H+ in the cytosol. D-gluconate:NADP+ 2-oxidoreductase, encoded by K00090 or K22229.
- D-Glucose + Ubiquinone -> D-Glucono-1,5-lactone + Ubiquinol in the cytosol. D-glucose:ubiquinone oxidoreductase, encoded by K00117.
- ATP + D-Ribose -> ADP + D-Ribose 5-phosphate in the cytosol. ATP:D-ribose 5-phosphotransferase, encoded by K00852.
- D-Glucose + Quinone -> D-Glucono-1,5-lactone + Hydroquinone in the cytosol. D-glucose:quinone 1-oxidoreductase, encoded by K00115 or K19813.
- ATP + Sedoheptulose -> ADP + Sedoheptulose 7-phosphate in the cytosol. ATP:sedoheptulose 7-phosphate, encoded by K11214.
- alpha-D-Ribose 1-phosphate -> D-Ribose 5-phosphate in the cytosol. D-ribose 1,5-phosphomutase, encoded by K01835 or K01839 or K15778 or K15779 or K22199.
- 2-Amino-2-deoxy-D-gluconate -> 2-Dehydro-3-deoxy-D-gluconate + Ammonia in the cytosol. 2-amino-2-deoxy-D-gluconate ammonia-lyase (isomerizing; 2-dehydro-3-deoxy-D-gluconate-forming), encoded by K22345.
- alpha-D-Ribose 1-phosphate -> D-Ribose 1,5-bisphosphate in the cytosol. ribose 1-phosphokinase, no gene assigned.
- beta-D-Glucose + NADP+ -> D-Glucono-1,5-lactone + NADPH + H+ in the cytosol. beta-D-glucose:NADP+ 1-oxoreductase, encoded by K00034.
- D-Glucose + NADP+ -> D-Glucono-1,5-lactone + NADPH + H+ in the cytosol. D-glucose:NADP+ 1-oxidoreductase, encoded by K18124 or K18125.
- beta-D-Glucose + Oxygen -> D-Glucono-1,5-lactone + Hydrogen peroxide in the cytosol. beta-D-glucose:oxygen 1-oxidoreductase, encoded by K21840 or K28748.
- alpha-D-Glucose 6-phosphate -> beta-D-Glucose 6-phosphate in the cytosol. alpha-D-glucose 6-phosphate ketol-isomerase, encoded by K01792 or K01810 or K06859 or K13810 or K15916.
- beta-D-Glucose 6-phosphate + NAD+ -> D-Glucono-1,5-lactone 6-phosphate + NADH + H+ in the cytosol. beta-D-glucose-6-phosphate:NAD+ 1-oxidoreductase, encoded by K00036 or K19243.
- D-Glucono-1,5-lactone 6-phosphate + H2O -> 6-Phospho-D-gluconate in the cytosol. 6-phospho-D-glucono-1,5-lactone lactonohydrolase, encoded by K01057 or K07404 or K13937.
- beta-D-Glucose 6-phosphate + NADP+ -> D-Glucono-1,5-lactone 6-phosphate + NADPH + H+ in the cytosol. beta-D-glucose-6-phosphate:NADP+ 1-oxoreductase, encoded by K00036 or K13937.
- alpha-D-Ribose 1-phosphate + ATP -> D-Ribose 1,5-bisphosphate + ADP in the cytosol. alpha-D-ribose-1-phosphate 5-kinase (ATP), encoded by K26208.